One subsystem of tarmodel (hongzhonglu/AlphaGEM), a genome-scale metabolic model of an organism or community that the file does not name: 15 reactions and 12 genes.

1. 3,4-dihydroxy-2-butanone-4-phosphate synthase, EC 4.1.99.12
   D-ribulose 5-phosphate -> 2-hydroxy-3-oxobutyl phosphate + formate + H+  (cytosol)
   Genes: Q5A3V6
   Evidence: PMID 12595523

2. riboflavin synthase, EC 2.5.1.78
   2-hydroxy-3-oxobutyl phosphate + 5-amino-6-(D-ribitylamino)uracil -> 6,7-dimethyl-8-(1-D-ribityl)lumazine + H+ + 2 H2O + phosphate  (cytosol)
   Genes: A0A1D8PDK6
   Note: model.S(601,738) curated (PR #222)

3. riboflavin synthase, EC 2.5.1.9
   2 6,7-dimethyl-8-(1-D-ribityl)lumazine + H+ -> 5-amino-6-(D-ribitylamino)uracil + riboflavin  (cytosol)
   Genes: A0A1D8PP67
   Note: model.S(601,739) curated (PR #222)

4. riboflavin kinase, EC 2.7.1.26
   ATP + riboflavin -> ADP + FMN + H+  (cytosol)
   Genes: Q5A015

5. FMN adenylyltransferase, EC 2.7.7.2
   ATP + FMN + H+ -> diphosphate + FAD  (cytosol)
   Genes: A0A1D8PED9

6. FMN reductase, EC 1.5.1.39
   FMN + 2 H+ + NADH -> FMNH2 + NAD  (cytosol)
   Genes: A0A1D8PHR5
   Evidence: PMID 15184374
   Note: model.S(601,338) curated (PR #222)

7. FMN reductase, EC 1.5.1.39
   FMN + 2 H+ + NADPH -> FMNH2 + NADP(+)  (cytosol)
   Genes: A0A1D8PHR5
   Evidence: PMID 15184374
   Note: model.S(601,339) curated (PR #222)

8. riboflavin-5-phosphate phosphohydrolase, EC 3.1.3.2
   FMN + H2O <-> phosphate + riboflavin  (cytosol)
   Genes: Q5AMR2 or A0A1D8PS71 or Q59UY6
   Note: added after new annotation (PR #142)

9. acid phosphatase (secreted), EC 3.1.3.2
   FMN + H2O -> phosphate + riboflavin  (extracellular space)
   Genes: Q5AMR2 or A0A1D8PS71 or Q59UY6
   Evidence: PMID 13405892

10. GTP cyclohydrolase II, EC 3.5.4.25
   GTP + 3 H2O -> 2,5-diamino-4-hydroxy-6-(5-phosphoribosylamino)pyrimidine + diphosphate + formate + 2 H+  (cytosol)
   Genes: Q5A1Y2

11. 2,5-diamino-6-ribosylamino-4(3H)-pyrimidinone 5'-phosphate reductase (NADPH), EC 1.1.1.302
   2,5-diamino-4-hydroxy-6-(5-phosphoribosylamino)pyrimidine + H+ + NADPH -> 2,5-diamino-6-(5-phosphono)ribitylamino-4(3H)-pyrimidinone + NADP(+)  (cytosol)
   Genes: A0A1D8PFH0
   Evidence: PMID 9068650

12. 2,5-diamino-6-ribitylamino-4(3H)-pyrimidinone 5'-phosphate deaminase, EC 3.5.4.26, 5.4.99.28
   2,5-diamino-6-(5-phosphono)ribitylamino-4(3H)-pyrimidinone + H+ + H2O -> 5-amino-6-(5-phosphoribitylamino)uracil + ammonium  (cytosol)
   Genes: A0A1D8PND6
   Evidence: PMID 9068650
   Note: KEGG ID curated (PR #220)

13. pyrimidine phosphatase
   5-amino-6-(5-phosphoribitylamino)uracil + H2O -> 5-amino-6-(D-ribitylamino)uracil + phosphate  (cytosol)

14. riboflavin kinase, EC 2.7.1.26
   ATP + riboflavin -> ADP + FMN + H+  (mitochondrion)
   Genes: Q5A015

15. FMN adenylyltransferase
   ATP + FMN + H+ -> diphosphate + FAD  (mitochondrion)
   Genes: A0A1D8PED9

Genes: A0A1D8PND6, A0A1D8PFH0, Q5A3V6, Q5AMR2, A0A1D8PS71, Q59UY6, A0A1D8PED9, A0A1D8PHR5, Q5A1Y2, Q5A015, A0A1D8PDK6, A0A1D8PP67

Subsystem: Riboflavin metabolism